One subsystem of filtered-Reactions.tbl (DriesClose/Validation-PaRMMoSaHN), a genome-scale metabolic model of an organism or community that the file does not name: 4 reactions and 1 gene.

reaction | equation | compartment | EC | gene rule | PMID
3alpha-Hydroxy-5beta-cholanate:NAD+ oxidoreductase | NAD + Lithocholate ⇌ H+ + NADH + 3-Oxo-5beta-cholanate | cytosol | 1.1.1.52 | NOEMGP_11085 | -
3,7,12-trioxo-5beta-cholanate dehydrogenase | NAD + Cholate ⇌ H+ + NADH + (5beta,7alpha,12alpha)-7,12-dihydroxy-3-oxocholan-24-oate | cytosol | 1.1.1.52 | NOEMGP_11085 | -
3alpha-hydroxycholanate dehydrogenase (NAD+) utilizing DCA | NAD + Deoxycholate ⇌ H+ + NADH + (5beta,12alpha)-12-hydroxy-3-oxocholan-24-oate | cytosol | 1.1.1.52 | NOEMGP_11085 | -
3-alpha hydroxysteroid dehydrogenase, NAD+ dependent | NAD [cytosol] + Cholate [extracellular space] ⇌ H+ [cytosol] + NADH [cytosol] + (5beta,7alpha,12alpha)-7,12-dihydroxy-3-oxocholan-24-oate [extracellular space] | several | 1.1.1.52 | NOEMGP_11085 | -

Subsystem: iso-bile acids biosynthesis I